One subsystem of . (ModelSEED/MicrobiomeNotebooks), a genome-scale metabolic model of Bifidobacterium catenulatum DSM 16992 = JCM 1194 = LMG 11043: 15 reactions and 16 genes.
The model file names no subsystems; reactions are grouped by the subsystem or pathway that their identifiers have in BiGG, VMH, KEGG or MetaCyc, so a group may be only a fragment of its pathway.

1. Nicotinamide amidohydrolase, EC 3.5.1.19, 3.5.1.4
   H2O + Nicotinamide => NH3 + Niacin  (cytosol)
   Genes: GMHOLO_04810

2. nicotinic acid mononucleotide pyrophosphorylase, EC 2.4.2.11, 6.3.4.21
   H2O + ATP + PRPP + Niacin => ADP + Phosphate + PPi + H+ + Nicotinate ribonucleotide  (cytosol)
   Genes: GMHOLO_01080

3. Nicotinate D-ribonucleotide phosphohydrolase, EC 3.1.3.5
   H2O + Nicotinate ribonucleotide => Phosphate + Nicotinate D-ribonucleoside  (cytosol)
   Genes: GMHOLO_03500 or GMHOLO_06875

4. Nicotinamide-D-ribonucleotide amidohydrolase, EC 3.5.1.42
   H2O + Nicotinamide ribonucleotide <=> NH3 + Nicotinate ribonucleotide  (cytosol)
   Genes: GMHOLO_05990

5. ATP:nicotinamide-nucleotide adenylyltransferase, EC 2.7.7.1, 2.7.7.18
   ATP + Nicotinate ribonucleotide <=> PPi + Deamido-NAD  (cytosol)
   Genes: GMHOLO_05245 or GMHOLO_05250

6. Deamido-NAD+:L-glutamine amido-ligase (AMP-forming), EC 6.3.5.1
   H2O + ATP + L-Glutamine + Deamido-NAD => NAD + PPi + AMP + L-Glutamate + 2 H+  (cytosol)
   Genes: GMHOLO_05755

7. deamido-NAD+:ammonia ligase (AMP-forming), EC 6.3.1.5, 6.3.5.1
   ATP + NH3 + Deamido-NAD => NAD + PPi + AMP + 2 H+  (cytosol)
   Genes: GMHOLO_05755

8. Nicotinate D-ribonucleotide:diphosphate phosphoribosyltransferase, EC 2.4.2.11
   PPi + Nicotinate ribonucleotide <=> PRPP + Niacin  (cytosol)
   Genes: GMHOLO_01080

9. Nicotinate-nucleotide:pyrophosphate phosphoribosyltransferase (carboxylating), EC 2.4.2.19
   H+ + PRPP + Quinolinate => CO2 + PPi + Nicotinate ribonucleotide  (cytosol)
   Genes: GMHOLO_06155

10. NAD+ phosphohydrolase, EC 3.6.1.22, 3.6.1.9
   H2O + NAD => AMP + 2 H+ + Nicotinamide ribonucleotide  (cytosol)
   Genes: GMHOLO_07150

11. ATP:nicotinamide-nucleotide adenylyltransferase, EC 2.7.7.1, 2.7.7.18
   ATP + Nicotinamide ribonucleotide => NAD + PPi  (cytosol)
   Genes: GMHOLO_05245 or GMHOLO_05250

12. NADPH:NAD+ oxidoreductase (B-specific), EC 1.6.1.1, 1.6.1.2, 1.6.1.3
   NAD + NADPH => NADH + NADP  (cytosol)
   Genes: GMHOLO_04025 and GMHOLO_04030 and GMHOLO_04035

13. ATP:NAD+ 2'-phosphotransferase, EC 2.7.1.23
   ATP + NAD <=> NADP + ADP + H+  (cytosol)
   Genes: GMHOLO_05345

14. L-aspartate:oxygen oxidoreductase, EC 1.4.3.16
   O2 + L-Aspartate => H2O2 + H+ + Iminoaspartate  (cytosol)
   Genes: GMHOLO_06160

15. glycerone phosphate:iminosuccinate alkyltransferase (cyclizing), EC 2.5.1.72
   Glycerone-phosphate + Iminoaspartate => 2 H2O + Phosphate + Quinolinate  (cytosol)
   Genes: GMHOLO_06165

Genes: GMHOLO_06165, GMHOLO_03500, GMHOLO_06875, GMHOLO_05755, GMHOLO_05990, GMHOLO_06155, GMHOLO_04810, GMHOLO_05245, GMHOLO_05250, GMHOLO_01080, GMHOLO_07150, GMHOLO_04025, GMHOLO_04030, GMHOLO_04035, GMHOLO_05345, GMHOLO_06160

Subsystem: Nicotinate and nicotinamide metabolism